One subsystem of AGORA2 Clostridium perfringens NCTC 8239, a genome-scale metabolic model of Clostridium perfringens NCTC 8239, version 2.01: 15 reactions and 19 genes.

1. L-Arogenate hydro-lyase, EC 4.2.1.51
   L-Arogenate + H+ -> CO2 + H2O + L-phenylalanine  (cytosol)
   Genes: AC7_RS13660 or AC7_RS06550

2. L-Phenylalanine Carboxy-Lyase, EC 4.1.1.28, 4.1.1.53
   H+ + L-phenylalanine -> CO2 + 2-phenylethanamine  (cytosol)
   Genes: WP_003472929.1

3. 3-deoxy-D-arabino-heptulosonate 7-phosphate synthetase, EC 4.1.2.15
   D-Erythrose 4-phosphate + H2O + Phosphoenolpyruvate -> 2-Dehydro-3-deoxy-D-arabino-heptonate 7-phosphate + phosphate  (cytosol)
   Genes: unknown gene and AC7_RS08685 and unknown gene

4. 3-dehydroquinate synthase, EC 4.2.3.4
   2-Dehydro-3-deoxy-D-arabino-heptonate 7-phosphate -> 3-Dehydroquinate + phosphate  (cytosol)
   Genes: WP_003471834.1 or AC7_RS08680

5. 3-dehydroquinate dehydratase, irreversible, EC 4.2.1.10
   3-Dehydroquinate -> 3-Dehydroshikimate + H2O  (cytosol)
   Genes: AC7_RS08650 or WP_003453023.1

6. shikimate dehydrogenase, EC 1.1.1.25
   3-Dehydroshikimate + H+ + NADPH <-> NADP+ + Shikimate  (cytosol)
   Genes: AC7_RS08660 or WP_003471914.1

7. shikimate kinase, EC 2.7.1.71
   ATP + Shikimate -> ADP + H+ + Shikimate 5-phosphate  (cytosol)
   Genes: AC7_RS08655 or WP_003471894.1

8. 3-phosphoshikimate 1-carboxyvinyltransferase, EC 2.5.1.19
   Phosphoenolpyruvate + Shikimate 5-phosphate <-> 5-O-(1-Carboxyvinyl)-3-phosphoshikimate + phosphate  (cytosol)
   Genes: AC7_RS08675

9. chorismate synthase, EC 4.2.3.5
   5-O-(1-Carboxyvinyl)-3-phosphoshikimate -> chorismate + phosphate  (cytosol)
   Genes: AC7_RS08670 or WP_003471870.1

10. chorismate mutase, EC 5.4.99.5
   chorismate -> Prephenate  (cytosol)
   Genes: WP_003471855.1

11. prephenate dehydratase, EC 4.2.1.51
   H+ + Prephenate -> CO2 + H2O + keto-phenylpyruvate  (cytosol)
   Genes: AC7_RS13660 or AC7_RS06550

12. Phenylpyruvate decarboxylase
   H+ + keto-phenylpyruvate -> CO2 + phenylacetaldehyde  (cytosol)
   Genes: WP_003471213.1 or WP_003472199.1

13. 2-hydroxy-6-ketonona-2,4-dienedioic acid hydrolase, EC 3.7.1.-
   H2O + 2-Hydroxy-6-oxonona-2,4-diene-1,9-dioate -> H+ + 2-Oxopent-4-enoate + Succinate  (cytosol)
   Genes: AC7_RS08525

14. 2-hydroxy-6-ketononotrienedioate hydrolase, EC 3.7.1.14
   H2O + 2-hydroxy-6-ketononatrienedioate -> Fumarate + H+ + 2-Oxopent-4-enoate  (cytosol)
   Genes: AC7_RS08525

15. phenylacrylic acid decarboxylase
   trans-4-coumarate + H+ <-> 4-Vinylphenol + CO2  (cytosol)
   Genes: WP_003471213.1 or WP_003472199.1

Subsystem: Phenylalanine metabolism